Pathway: Fatty acid biosynthesis - Chryseobacterium sp. IHB B 17019
KEGG pathway cih00061
Organism: Chryseobacterium sp. IHB B 17019 (Prokaryotes > Bacteria > Bacteroidota > Chryseobacterium)
The steps and any description are KEGG's general ones. This genome's genes are matched to them by orthology.
Class: Metabolism > Lipid metabolism

Fatty acid biosynthesis, elongation (module M00083, complete in this genome)
1. Acetyl-[acyl-carrier protein] + Malonyl-[acyl-carrier protein] => Acetoacetyl-[acp]. Acetyl-[acyl-carrier protein] + Malonyl-[acyl-carrier protein] <=> Acetoacetyl-[acp] + CO2 + Acyl-carrier protein (R04355, EC 2.3.1.179, 2.3.1.41). Catalysed by 3-oxoacyl-[acyl-carrier-protein] synthase I: ATE47_18460; 3-oxoacyl-[acyl-carrier-protein] synthase II: ATE47_13270, ATE47_16015, ATE47_18535.
2. Acetoacetyl-[acp] <=> (3R)-3-Hydroxybutanoyl-[acyl-carrier protein]. (3R)-3-Hydroxybutanoyl-[acyl-carrier protein] + NADP+ <=> Acetoacetyl-[acp] + NADPH + H+ (R04533, EC 1.1.1.100). Catalysed by 3-oxoacyl-[acyl-carrier protein] reductase: ATE47_17005, ATE47_18455.
3. (3R)-3-Hydroxybutanoyl-[acyl-carrier protein] <=> But-2-enoyl-[acyl-carrier protein]. (3R)-3-Hydroxybutanoyl-[acyl-carrier protein] <=> But-2-enoyl-[acyl-carrier protein] + H2O (R04428, EC 4.2.1.59). Catalysed by 3-hydroxyacyl-[acyl-carrier-protein] dehydratase: ATE47_18510; UDP-3-O-[3-hydroxymyristoyl] N-acetylglucosamine deacetylase / 3-hydroxyacyl-[acyl-carrier-protein] dehydratase: ATE47_11140.
4. But-2-enoyl-[acyl-carrier protein] <=> Butyryl-[acp]. Butyryl-[acp] + NAD+ <=> But-2-enoyl-[acyl-carrier protein] + NADH + H+ (R04429, EC 1.3.1.9). Catalysed by enoyl-[acyl-carrier protein] reductase I: ATE47_06460; enoyl-[acyl-carrier protein] reductase II: ATE47_02895. Alternatively: Butyryl-[acp] + NADP+ <=> But-2-enoyl-[acyl-carrier protein] + NADPH + H+ (R04430, EC 1.3.1.10). Catalysed by enoyl-[acyl-carrier protein] reductase I: ATE47_06460.
5. Butyryl-[acp] + Malonyl-[acyl-carrier protein] => 3-Oxohexanoyl-[acp]. Butyryl-[acp] + Malonyl-[acyl-carrier protein] <=> 3-Oxohexanoyl-[acp] + CO2 + Acyl-carrier protein (R04952, EC 2.3.1.179, 2.3.1.41). Catalysed by 3-oxoacyl-[acyl-carrier-protein] synthase I: ATE47_18460; 3-oxoacyl-[acyl-carrier-protein] synthase II: ATE47_13270, ATE47_16015, ATE47_18535.
6. 3-Oxohexanoyl-[acp] <=> (3R)-3-Hydroxyhexanoyl-[acyl-carrier protein]. (3R)-3-Hydroxyhexanoyl-[acyl-carrier protein] + NADP+ <=> 3-Oxohexanoyl-[acp] + NADPH + H+ (R04953, EC 1.1.1.100). Catalysed by 3-oxoacyl-[acyl-carrier protein] reductase: ATE47_17005, ATE47_18455.
7. (3R)-3-Hydroxyhexanoyl-[acyl-carrier protein] <=> trans-Hex-2-enoyl-[acp]. (3R)-3-Hydroxyhexanoyl-[acyl-carrier protein] <=> trans-Hex-2-enoyl-[acp] + H2O (R04954, EC 4.2.1.59). Catalysed by 3-hydroxyacyl-[acyl-carrier-protein] dehydratase: ATE47_18510; UDP-3-O-[3-hydroxymyristoyl] N-acetylglucosamine deacetylase / 3-hydroxyacyl-[acyl-carrier-protein] dehydratase: ATE47_11140.
8. trans-Hex-2-enoyl-[acp] <=> Hexanoyl-[acp]. Hexanoyl-[acp] + NAD+ <=> trans-Hex-2-enoyl-[acp] + NADH + H+ (R04955, EC 1.3.1.9). Catalysed by enoyl-[acyl-carrier protein] reductase I: ATE47_06460; enoyl-[acyl-carrier protein] reductase II: ATE47_02895. Alternatively: Hexanoyl-[acp] + NADP+ <=> trans-Hex-2-enoyl-[acp] + NADPH + H+ (R04956, EC 1.3.1.10). Catalysed by enoyl-[acyl-carrier protein] reductase I: ATE47_06460.
9. Hexanoyl-[acp] + Malonyl-[acyl-carrier protein] => 3-Oxooctanoyl-[acp]. Hexanoyl-[acp] + Malonyl-[acyl-carrier protein] <=> 3-Oxooctanoyl-[acp] + CO2 + Acyl-carrier protein (R04957, EC 2.3.1.179, 2.3.1.41). Catalysed by 3-oxoacyl-[acyl-carrier-protein] synthase I: ATE47_18460; 3-oxoacyl-[acyl-carrier-protein] synthase II: ATE47_13270, ATE47_16015, ATE47_18535.
10. 3-Oxooctanoyl-[acp] <=> (3R)-3-Hydroxyoctanoyl-[acyl-carrier protein]. (3R)-3-Hydroxyoctanoyl-[acyl-carrier protein] + NADP+ <=> 3-Oxooctanoyl-[acp] + NADPH + H+ (R04536, EC 1.1.1.100). Catalysed by 3-oxoacyl-[acyl-carrier protein] reductase: ATE47_17005, ATE47_18455.
11. (3R)-3-Hydroxyoctanoyl-[acyl-carrier protein] <=> trans-Oct-2-enoyl-[acp]. (3R)-3-Hydroxyoctanoyl-[acyl-carrier protein] <=> trans-Oct-2-enoyl-[acp] + H2O (R04537, EC 4.2.1.59). Catalysed by 3-hydroxyacyl-[acyl-carrier-protein] dehydratase: ATE47_18510; UDP-3-O-[3-hydroxymyristoyl] N-acetylglucosamine deacetylase / 3-hydroxyacyl-[acyl-carrier-protein] dehydratase: ATE47_11140.
12. trans-Oct-2-enoyl-[acp] <=> Octanoyl-[acp]. Octanoyl-[acp] + NAD+ <=> trans-Oct-2-enoyl-[acp] + NADH + H+ (R04958, EC 1.3.1.9). Catalysed by enoyl-[acyl-carrier protein] reductase I: ATE47_06460; enoyl-[acyl-carrier protein] reductase II: ATE47_02895. Alternatively: Octanoyl-[acp] + NADP+ <=> trans-Oct-2-enoyl-[acp] + NADPH + H+ (R04959, EC 1.3.1.10). Catalysed by enoyl-[acyl-carrier protein] reductase I: ATE47_06460.
13. Octanoyl-[acp] + Malonyl-[acyl-carrier protein] => 3-Oxodecanoyl-[acp]. Octanoyl-[acp] + Malonyl-[acyl-carrier protein] <=> 3-Oxodecanoyl-[acp] + CO2 + Acyl-carrier protein (R04960, EC 2.3.1.179, 2.3.1.41). Catalysed by 3-oxoacyl-[acyl-carrier-protein] synthase I: ATE47_18460; 3-oxoacyl-[acyl-carrier-protein] synthase II: ATE47_13270, ATE47_16015, ATE47_18535.
14. 3-Oxodecanoyl-[acp] <=> (3R)-3-Hydroxydecanoyl-[acyl-carrier protein]. (3R)-3-Hydroxydecanoyl-[acyl-carrier protein] + NADP+ <=> 3-Oxodecanoyl-[acp] + NADPH (R04534, EC 1.1.1.100). Catalysed by 3-oxoacyl-[acyl-carrier protein] reductase: ATE47_17005, ATE47_18455.
15. (3R)-3-Hydroxydecanoyl-[acyl-carrier protein] <=> trans-Dec-2-enoyl-[acp]. (3R)-3-Hydroxydecanoyl-[acyl-carrier protein] <=> trans-Dec-2-enoyl-[acp] + H2O (R04535, EC 4.2.1.59). Catalysed by 3-hydroxyacyl-[acyl-carrier-protein] dehydratase: ATE47_18510; UDP-3-O-[3-hydroxymyristoyl] N-acetylglucosamine deacetylase / 3-hydroxyacyl-[acyl-carrier-protein] dehydratase: ATE47_11140.
16. trans-Dec-2-enoyl-[acp] <=> Decanoyl-[acp]. Decanoyl-[acp] + NAD+ <=> trans-Dec-2-enoyl-[acp] + NADH + H+ (R04961, EC 1.3.1.9). Catalysed by enoyl-[acyl-carrier protein] reductase I: ATE47_06460; enoyl-[acyl-carrier protein] reductase II: ATE47_02895. Alternatively: Decanoyl-[acp] + NADP+ <=> trans-Dec-2-enoyl-[acp] + NADPH + H+ (R04962, EC 1.3.1.10). Catalysed by enoyl-[acyl-carrier protein] reductase I: ATE47_06460.
17. Decanoyl-[acp] + Malonyl-[acyl-carrier protein] => 3-Oxododecanoyl-[acp]. Decanoyl-[acp] + Malonyl-[acyl-carrier protein] <=> 3-Oxododecanoyl-[acp] + CO2 + Acyl-carrier protein (R04963, EC 2.3.1.179, 2.3.1.41). Catalysed by 3-oxoacyl-[acyl-carrier-protein] synthase I: ATE47_18460; 3-oxoacyl-[acyl-carrier-protein] synthase II: ATE47_13270, ATE47_16015, ATE47_18535.
18. 3-Oxododecanoyl-[acp] <=> (3R)-3-Hydroxydodecanoyl-[acyl-carrier protein]. (3R)-3-Hydroxydodecanoyl-[acyl-carrier protein] + NADP+ <=> 3-Oxododecanoyl-[acp] + NADPH + H+ (R04964, EC 1.1.1.100). Catalysed by 3-oxoacyl-[acyl-carrier protein] reductase: ATE47_17005, ATE47_18455.
19. (3R)-3-Hydroxydodecanoyl-[acyl-carrier protein] <=> trans-Dodec-2-enoyl-[acp]. (3R)-3-Hydroxydodecanoyl-[acyl-carrier protein] <=> trans-Dodec-2-enoyl-[acp] + H2O (R04965, EC 4.2.1.59). Catalysed by 3-hydroxyacyl-[acyl-carrier-protein] dehydratase: ATE47_18510; UDP-3-O-[3-hydroxymyristoyl] N-acetylglucosamine deacetylase / 3-hydroxyacyl-[acyl-carrier-protein] dehydratase: ATE47_11140.
20. trans-Dodec-2-enoyl-[acp] <=> Dodecanoyl-[acyl-carrier protein]. Dodecanoyl-[acyl-carrier protein] + NAD+ <=> trans-Dodec-2-enoyl-[acp] + NADH + H+ (R04724, EC 1.3.1.9). Catalysed by enoyl-[acyl-carrier protein] reductase I: ATE47_06460; enoyl-[acyl-carrier protein] reductase II: ATE47_02895. Alternatively: Dodecanoyl-[acyl-carrier protein] + NADP+ <=> trans-Dodec-2-enoyl-[acp] + NADPH + H+ (R04725, EC 1.3.1.10). Catalysed by enoyl-[acyl-carrier protein] reductase I: ATE47_06460.
21. Dodecanoyl-[acyl-carrier protein] + Malonyl-[acyl-carrier protein] => 3-Oxotetradecanoyl-[acp]. Dodecanoyl-[acyl-carrier protein] + Malonyl-[acyl-carrier protein] <=> 3-Oxotetradecanoyl-[acp] + CO2 + Acyl-carrier protein (R04726, EC 2.3.1.179, 2.3.1.41). Catalysed by 3-oxoacyl-[acyl-carrier-protein] synthase I: ATE47_18460; 3-oxoacyl-[acyl-carrier-protein] synthase II: ATE47_13270, ATE47_16015, ATE47_18535.
22. 3-Oxotetradecanoyl-[acp] <=> (3R)-3-Hydroxytetradecanoyl-[acyl-carrier protein]. (3R)-3-Hydroxytetradecanoyl-[acyl-carrier protein] + NADP+ <=> 3-Oxotetradecanoyl-[acp] + NADPH + H+ (R04566, EC 1.1.1.100). Catalysed by 3-oxoacyl-[acyl-carrier protein] reductase: ATE47_17005, ATE47_18455.
23. (3R)-3-Hydroxytetradecanoyl-[acyl-carrier protein] <=> trans-Tetradec-2-enoyl-[acp]. (3R)-3-Hydroxytetradecanoyl-[acyl-carrier protein] <=> trans-Tetradec-2-enoyl-[acp] + H2O (R04568, EC 4.2.1.59). Catalysed by 3-hydroxyacyl-[acyl-carrier-protein] dehydratase: ATE47_18510; UDP-3-O-[3-hydroxymyristoyl] N-acetylglucosamine deacetylase / 3-hydroxyacyl-[acyl-carrier-protein] dehydratase: ATE47_11140.
24. trans-Tetradec-2-enoyl-[acp] <=> Tetradecanoyl-[acp]. Tetradecanoyl-[acp] + NAD+ <=> trans-Tetradec-2-enoyl-[acp] + NADH + H+ (R04966, EC 1.3.1.9). Catalysed by enoyl-[acyl-carrier protein] reductase I: ATE47_06460; enoyl-[acyl-carrier protein] reductase II: ATE47_02895. Alternatively: Tetradecanoyl-[acp] + NADP+ <=> trans-Tetradec-2-enoyl-[acp] + NADPH + H+ (R04967, EC 1.3.1.10). Catalysed by enoyl-[acyl-carrier protein] reductase I: ATE47_06460.
25. Tetradecanoyl-[acp] + Malonyl-[acyl-carrier protein] => 3-Oxohexadecanoyl-[acp]. Tetradecanoyl-[acp] + Malonyl-[acyl-carrier protein] <=> 3-Oxohexadecanoyl-[acp] + CO2 + Acyl-carrier protein (R04968, EC 2.3.1.179, 2.3.1.41). Catalysed by 3-oxoacyl-[acyl-carrier-protein] synthase I: ATE47_18460; 3-oxoacyl-[acyl-carrier-protein] synthase II: ATE47_13270, ATE47_16015, ATE47_18535.
26. 3-Oxohexadecanoyl-[acp] <=> (3R)-3-Hydroxypalmitoyl-[acyl-carrier protein]. (3R)-3-Hydroxypalmitoyl-[acyl-carrier protein] + NADP+ <=> 3-Oxohexadecanoyl-[acp] + NADPH + H+ (R04543, EC 1.1.1.100). Catalysed by 3-oxoacyl-[acyl-carrier protein] reductase: ATE47_17005, ATE47_18455.
27. (3R)-3-Hydroxypalmitoyl-[acyl-carrier protein] <=> trans-Hexadec-2-enoyl-[acp]. (3R)-3-Hydroxypalmitoyl-[acyl-carrier protein] <=> trans-Hexadec-2-enoyl-[acp] + H2O (R04544, EC 4.2.1.59). Catalysed by 3-hydroxyacyl-[acyl-carrier-protein] dehydratase: ATE47_18510; UDP-3-O-[3-hydroxymyristoyl] N-acetylglucosamine deacetylase / 3-hydroxyacyl-[acyl-carrier-protein] dehydratase: ATE47_11140.
28. trans-Hexadec-2-enoyl-[acp] <=> Hexadecanoyl-[acp]. Hexadecanoyl-[acp] + NAD+ <=> trans-Hexadec-2-enoyl-[acp] + NADH + H+ (R04969, EC 1.3.1.9). Catalysed by enoyl-[acyl-carrier protein] reductase I: ATE47_06460; enoyl-[acyl-carrier protein] reductase II: ATE47_02895. Alternatively: Hexadecanoyl-[acp] + NADP+ <=> trans-Hexadec-2-enoyl-[acp] + NADPH + H+ (R04970, EC 1.3.1.10). Catalysed by enoyl-[acyl-carrier protein] reductase I: ATE47_06460.

Fatty acid biosynthesis, initiation (module M00082, complete in this genome)
1. Acetyl-CoA <=> Malonyl-CoA. ATP + Acetyl-CoA + HCO3- <=> ADP + Orthophosphate + Malonyl-CoA (R00742, EC 6.4.1.2). Catalysed by acetyl-CoA carboxylase, biotin carboxylase subunit: ATE47_13680; acetyl-CoA carboxylase carboxyl transferase subunit alpha: ATE47_13745; acetyl-CoA carboxylase carboxyl transferase subunit beta: ATE47_16745; acetyl-CoA carboxylase biotin carboxyl carrier protein: ATE47_13675.
2. Malonyl-CoA => Malonyl-[acyl-carrier protein]. Malonyl-CoA + Acyl-carrier protein <=> CoA + Malonyl-[acyl-carrier protein] (R01626, EC 2.3.1.39). Catalysed by [acyl-carrier-protein] S-malonyltransferase: ATE47_15405.
3. From the substrate of step 1: Acetyl-CoA => Acetyl-[acyl-carrier protein]. Reaction R01624. No gene is listed for this step.
4. Acetyl-[acyl-carrier protein] + Malonyl-[acyl-carrier protein] => Acetoacetyl-[acp]. Reaction R04355 (ATE47_18460, ATE47_13270, ATE47_16015, ATE47_18535), as in step 1 of module M00083.
* Alternative to steps 3-4: Acetyl-CoA + Malonyl-[acyl-carrier protein] => Acetoacetyl-[acp]. Acetyl-CoA + Malonyl-[acyl-carrier protein] <=> Acetoacetyl-[acp] + CoA + CO2 (R10707, EC 2.3.1.180). Catalysed by 3-oxoacyl-[acyl-carrier-protein] synthase III: ATE47_04885, ATE47_05745, ATE47_09970, ATE47_11340, ATE47_11350, ATE47_18590.

Further reactions
* Hexadecanoic acid => Palmitoyl-CoA. ATP + Hexadecanoic acid + CoA <=> AMP + Palmitoyl-CoA + Diphosphate (R01280, EC 6.2.1.3). Catalysed by long-chain-fatty-acid---CoA ligase: ATE47_04400, ATE47_10165.
* Acyl-[acyl-carrier protein] + Malonyl-[acyl-carrier protein] => 3-Oxoacyl-[acyl-carrier protein]. Acyl-[acyl-carrier protein] + Malonyl-[acyl-carrier protein] <=> 3-Oxoacyl-[acyl-carrier protein] + CO2 + Acyl-carrier protein (R02768, EC 2.3.1.179, 2.3.1.41). Catalysed by 3-oxoacyl-[acyl-carrier-protein] synthase I: ATE47_18460; 3-oxoacyl-[acyl-carrier-protein] synthase II: ATE47_13270, ATE47_16015, ATE47_18535.
* 3-Oxoacyl-[acyl-carrier protein] <=> (3R)-3-Hydroxyacyl-[acyl-carrier protein]. (3R)-3-Hydroxyacyl-[acyl-carrier protein] + NADP+ <=> 3-Oxoacyl-[acyl-carrier protein] + NADPH + H+ (R02767, EC 1.1.1.100). Catalysed by 3-oxoacyl-[acyl-carrier protein] reductase: ATE47_17005, ATE47_18455.
* (3R)-3-Hydroxyacyl-[acyl-carrier protein] <=> trans-2,3-Dehydroacyl-[acyl-carrier protein]. (3R)-3-Hydroxyacyl-[acyl-carrier protein] <=> trans-2,3-Dehydroacyl-[acyl-carrier protein] + H2O (R10208, EC 4.2.1.59). Catalysed by 3-hydroxyacyl-[acyl-carrier-protein] dehydratase: ATE47_18510; UDP-3-O-[3-hydroxymyristoyl] N-acetylglucosamine deacetylase / 3-hydroxyacyl-[acyl-carrier-protein] dehydratase: ATE47_11140.
* trans-2,3-Dehydroacyl-[acyl-carrier protein] <=> Acyl-[acyl-carrier protein]. Acyl-[acyl-carrier protein] + NAD+ <=> trans-2,3-Dehydroacyl-[acyl-carrier protein] + NADH + H+ (R01403, EC 1.3.1.9). Catalysed by enoyl-[acyl-carrier protein] reductase I: ATE47_06460; enoyl-[acyl-carrier protein] reductase II: ATE47_02895.
* trans-2,3-Dehydroacyl-[acyl-carrier protein] <=> Acyl-[acyl-carrier protein]. Acyl-[acyl-carrier protein] + NADP+ <=> trans-2,3-Dehydroacyl-[acyl-carrier protein] + NADPH + H+ (R01404, EC 1.3.1.10). Catalysed by enoyl-[acyl-carrier protein] reductase I: ATE47_06460.
* Hexadecanoyl-[acp] + Malonyl-[acyl-carrier protein] => 3-Oxostearoyl-[acp]. Hexadecanoyl-[acp] + Malonyl-[acyl-carrier protein] <=> 3-Oxostearoyl-[acp] + Acyl-carrier protein + CO2 (R07762, EC 2.3.1.179, 2.3.1.41). Catalysed by 3-oxoacyl-[acyl-carrier-protein] synthase I: ATE47_18460; 3-oxoacyl-[acyl-carrier-protein] synthase II: ATE47_13270, ATE47_16015, ATE47_18535.
* 3-Oxostearoyl-[acp] <=> (3R)-3-Hydroxyoctadecanoyl-[acyl-carrier protein]. 3-Oxostearoyl-[acp] + NADPH + H+ <=> (3R)-3-Hydroxyoctadecanoyl-[acyl-carrier protein] + NADP+ (R07763, EC 1.1.1.100). Catalysed by 3-oxoacyl-[acyl-carrier protein] reductase: ATE47_17005, ATE47_18455.
* (3R)-3-Hydroxyoctadecanoyl-[acyl-carrier protein] <=> (2E)-Octadecenoyl-[acp]. (3R)-3-Hydroxyoctadecanoyl-[acyl-carrier protein] <=> (2E)-Octadecenoyl-[acp] + H2O (R07764, EC 2.3.1.-, 4.2.1.-). Catalysed by 3-hydroxyacyl-[acyl-carrier-protein] dehydratase: ATE47_18510.
* (2E)-Octadecenoyl-[acp] <=> Octadecanoyl-[acyl-carrier protein]. (2E)-Octadecenoyl-[acp] + NADH + H+ <=> Octadecanoyl-[acyl-carrier protein] + NAD+ (R07765, EC 1.3.1.9). Catalysed by enoyl-[acyl-carrier protein] reductase I: ATE47_06460; enoyl-[acyl-carrier protein] reductase II: ATE47_02895.
* Octadecanoyl-[acyl-carrier protein] => Oleoyl-[acyl-carrier protein]. Octadecanoyl-[acyl-carrier protein] + 2 Reduced ferredoxin + Oxygen + 2 H+ <=> Oleoyl-[acyl-carrier protein] + 2 Oxidized ferredoxin + 2 H2O (R03370, EC 1.14.19.2). Catalysed by acyl-[acyl-carrier protein] desaturase: ATE47_06510.
* Hexadecanoyl-[acp] => Hexadecenoyl-[acyl-carrier protein]. Hexadecanoyl-[acp] + 2 Reduced ferredoxin + Oxygen + 2 H+ <=> Hexadecenoyl-[acyl-carrier protein] + 2 Oxidized ferredoxin + 2 H2O (R08161, EC 1.14.19.2). Catalysed by acyl-[acyl-carrier protein] desaturase: ATE47_06510.
* Long-chain fatty acid => Long-chain acyl-CoA. ATP + Long-chain fatty acid + CoA <=> AMP + Diphosphate + Long-chain acyl-CoA (R00390, EC 6.2.1.3). Catalysed by long-chain-fatty-acid---CoA ligase: ATE47_04400, ATE47_10165.

Other genes on the map
* ATE47_08715: acyl carrier protein [K02078]
* ATE47_13265: acyl carrier protein [K02078]
* ATE47_18465: acyl carrier protein [K02078]
* ATE47_18540: acyl carrier protein [K02078]

Modules complete in this genome
* beta-Oxidation, acyl-CoA synthesis (M00086)
* Fatty acid biosynthesis, initiation (M00082)
* Fatty acid biosynthesis, elongation (M00083)
